Inositol phosphate metabolism in Acinetobacter baumannii 6013113
Subsystem of AGORA2 Acinetobacter baumannii 6013113, a genome-scale metabolic model of Acinetobacter baumannii 6013113, version 2.01. It holds 3 reactions and 1 gene.

reaction | equation | compartment | EC | gene rule | PMID
MI1PP: Myo-Inositol 1-Phosphatase | H2O + 1D-myo-inositol 1-phosphate(2-) -> myo-inositol + phosphate | cytosol | 3.1.3.25 | Acinetobacter_baumannii_6013113__.RAST.CDS.1866 | -
MI3PP: Myo-Inositol 3-Phosphatase | H2O + 1D-myo-inositol 3-phosphate(2-) -> myo-inositol + phosphate | cytosol | 3.1.3.25 | Acinetobacter_baumannii_6013113__.RAST.CDS.1866 | -
MI4PP: Myo-Inositol 4-Phosphatase | H2O + 1D-myo-inositol 4-phosphate(2-) -> myo-inositol + phosphate | cytosol | 3.1.3.25 | Acinetobacter_baumannii_6013113__.RAST.CDS.1866 | -